One subsystem of NT5075 (franciscozorrilla/melanie_screen_GEMs), a genome-scale metabolic model of an organism or community that the file does not name: 3 reactions and 2 genes.
The model file names no subsystems; reactions are grouped by the subsystem or pathway that their identifiers have in BiGG, VMH, KEGG or MetaCyc, so a group may be only a fragment of its pathway.

reaction | equation | compartment | EC | gene rule | PMID
Acetoin dehydrogenase | NAD+ + R Acetoin -> H+ + NADH + Diacetyl | cytosol | 1.1.1.303 | NC_012778_1_650 | -
Acetoin dehydrogenase | NADP+ + R Acetoin -> H+ + NADPH + Diacetyl | cytosol | - | NC_012778_1_650 | -
HCO3 equilibration reaction | CO2 + H2O <-> H+ + Bicarbonate | cytosol | 4.2.1.1 | NC_012780_1_562 (can also be spontaneous) | -

Genes: NC_012778_1_650, NC_012780_1_562

Subsystem: Butanoate metabolism